bin7.fa_assembly.RAST.mdl (vicru93/Community-scale-metabolic-modelling-in-AD): Arginine and proline metabolism
Organism: an organism or community that the file does not name
19 reactions and 23 genes.
The model file names no subsystems; reactions are grouped by the subsystem or pathway that their identifiers have in BiGG, VMH, KEGG or MetaCyc, so a group may be only a fragment of its pathway.

reaction | equation | compartment | EC | gene rule | PMID
rxn00405_c0: L-arginine carboxy-lyase (agmatine-forming) | L-Arginine + H+ → CO2 + Agmatine | cytosol | 4.1.1.19 | bin7.fa_assembly.RAST.CDS.645 | -
rxn00858_c0: Agmatine amidinohydrolase | H2O + Agmatine → Urea + Putrescine | cytosol | 3.5.3.11 | bin7.fa_assembly.RAST.CDS.1902_mRNA and bin7.fa_assembly.RAST.CDS.1902 | -
rxn00931_c0: L-Proline:NADP+ 5-oxidoreductase | NADP + L-Proline ⇌ NADPH + 2 H+ + 1-Pyrroline-5-carboxylate | cytosol | 1.5.1.2 | bin7.fa_assembly.RAST.CDS.1281_mRNA and bin7.fa_assembly.RAST.CDS.812 and bin7.fa_assembly.RAST.CDS.812_mRNA and bin7.fa_assembly.RAST.CDS.1281 | -
rxn00929_c0: L-Proline:NAD+ 5-oxidoreductase | NAD + L-Proline ⇌ NADH + 2 H+ + 1-Pyrroline-5-carboxylate | cytosol | 1.5.1.2 | bin7.fa_assembly.RAST.CDS.1281_mRNA and bin7.fa_assembly.RAST.CDS.812 and bin7.fa_assembly.RAST.CDS.812_mRNA and bin7.fa_assembly.RAST.CDS.1281 | -
rxn00469_c0: N2-Acetyl-L-ornithine amidohydrolase | H2O + N-Acetylornithine ⇌ Acetate + Ornithine | cytosol | 3.5.1.16, 3.5.1.14 | bin7.fa_assembly.RAST.CDS.1749 and bin7.fa_assembly.RAST.CDS.1749_mRNA and bin7.fa_assembly.RAST.CDS.669 and bin7.fa_assembly.RAST.CDS.669_mRNA | -
rxn15972_c0: N-acetyl-L-citrulline amidohydrolase | H2O + N-Acetyl-L-citrulline ⇌ Acetate + Citrulline | cytosol | 3.5.1.16 | bin7.fa_assembly.RAST.CDS.1749 and bin7.fa_assembly.RAST.CDS.1749_mRNA and bin7.fa_assembly.RAST.CDS.669 and bin7.fa_assembly.RAST.CDS.669_mRNA | -
rxn01636_c0: N2-Acetyl-L-ornithine:L-glutamate N-acetyltransferase | L-Glutamate + N-Acetylornithine ⇌ Ornithine + N-Acetyl-L-glutamate | cytosol | 2.3.1.35 | bin7.fa_assembly.RAST.CDS.372 | -
rxn00470_c0: L-ornithine carboxy-lyase (putrescine-forming) | Ornithine + H+ → CO2 + Putrescine | cytosol | 4.1.1.17 | bin7.fa_assembly.RAST.CDS.645 | -
rxn01019_c0: Carbamoyl-phosphate:L-ornithine carbamoyltransferase | Ornithine + Carbamoylphosphate → Phosphate + H+ + Citrulline | cytosol | 2.1.3.3 | bin7.fa_assembly.RAST.CDS.369_mRNA and bin7.fa_assembly.RAST.CDS.369 | -
rxn01917_c0: ATP:N-acetyl-L-glutamate 5-phosphotransferase | ATP + N-Acetyl-L-glutamate ⇌ ADP + n-acetylglutamyl-phosphate | cytosol | 2.7.2.8 | bin7.fa_assembly.RAST.CDS.371_mRNA and bin7.fa_assembly.RAST.CDS.371 | -
rxn01459_c0: 4-Aminobutyraldehyde:NAD+ oxidoreductase | H2O + NADP + 4-Aminobutanal → NADPH + 2 H+ + GABA | cytosol | 1.2.1.3 | bin7.fa_assembly.RAST.CDS.1778_mRNA and bin7.fa_assembly.RAST.CDS.1778 | -
rxn01851_c0: 4-aminobutanal:NAD+ 1-oxidoreductase | H2O + NAD + 4-Aminobutanal → NADH + 2 H+ + GABA | cytosol | 1.2.1.-, 1.2.1.3, 1.2.1.19 | bin7.fa_assembly.RAST.CDS.1778_mRNA and bin7.fa_assembly.RAST.CDS.1778 | -
rxn05129_c0: rxn05129 | Phosphocreatine → Phosphate + Creatinine | cytosol | - | - | -
rxn00179_c0: ATP:L-glutamate 5-phosphotransferase | ATP + L-Glutamate → ADP + L-Glutamyl 5-phosphate | cytosol | 2.7.2.11 | bin7.fa_assembly.RAST.CDS.471 | -
rxn02373_c0: L-glutamate-5-semialdehyde:NADP+ 5-oxidoreductase (phosphorylating) | NADPH + H+ + L-Glutamyl 5-phosphate → NADP + Phosphate + L-Glutamate5-semialdehyde | cytosol | 1.2.1.41 | bin7.fa_assembly.RAST.CDS.470 and bin7.fa_assembly.RAST.CDS.470_mRNA | -
rxn02374_c0: L-glutamate 5-semialdehyde dehydratase (spontaneous) | L-Glutamate5-semialdehyde → H2O + H+ + 1-Pyrroline-5-carboxylate | cytosol | - | - | -
rxn00467_c0: L-Ornithine:2-oxo-acid aminotransferase | L-Glutamate + L-Glutamate5-semialdehyde → 2-Oxoglutarate + Ornithine | cytosol | 2.6.1.13 | - | -
rxn01637_c0: N2-Acetyl-L-ornithine:2-oxoglutarate aminotransferase | 2-Oxoglutarate + N-Acetylornithine ⇌ L-Glutamate + 2-Acetamido-5-oxopentanoate | cytosol | 2.6.1.11 | bin7.fa_assembly.RAST.CDS.370 and bin7.fa_assembly.RAST.CDS.370_mRNA | -
rxn00192_c0: Acetyl-CoA:L-glutamate N-acetyltransferase | Acetyl-CoA + L-Glutamate → CoA + H+ + N-Acetyl-L-glutamate | cytosol | 2.3.1.1 | bin7.fa_assembly.RAST.CDS.372 | -

Genes: bin7.fa_assembly.RAST.CDS.471, bin7.fa_assembly.RAST.CDS.372, bin7.fa_assembly.RAST.CDS.645, bin7.fa_assembly.RAST.CDS.370, bin7.fa_assembly.RAST.CDS.370_mRNA, bin7.fa_assembly.RAST.CDS.371_mRNA, bin7.fa_assembly.RAST.CDS.371, bin7.fa_assembly.RAST.CDS.1281_mRNA, bin7.fa_assembly.RAST.CDS.812, bin7.fa_assembly.RAST.CDS.812_mRNA, bin7.fa_assembly.RAST.CDS.1281, bin7.fa_assembly.RAST.CDS.1749, bin7.fa_assembly.RAST.CDS.1749_mRNA, bin7.fa_assembly.RAST.CDS.669, bin7.fa_assembly.RAST.CDS.669_mRNA, bin7.fa_assembly.RAST.CDS.1902_mRNA, bin7.fa_assembly.RAST.CDS.1902, bin7.fa_assembly.RAST.CDS.1778_mRNA, bin7.fa_assembly.RAST.CDS.1778, bin7.fa_assembly.RAST.CDS.470, bin7.fa_assembly.RAST.CDS.470_mRNA, bin7.fa_assembly.RAST.CDS.369_mRNA, bin7.fa_assembly.RAST.CDS.369